One subsystem of AGORA2 Enterococcus faecium E1574, a genome-scale metabolic model of Enterococcus faecium E1574, version 2.01: 4 reactions and 5 genes.

- Adenine + 5-Phospho-alpha-D-ribose 1-diphosphate → AMP + Diphosphate in the cytosol. Adenine Phosphoribosyltransferase (EC 2.4.2.7, 2.4.2.8), encoded by OI7_RS07595 or OI7_RS19360. Rhea 16612; KEGG R00190; MetaNetX MNXR95482.
- Guanine + 5-Phospho-alpha-D-ribose 1-diphosphate → GMP + Diphosphate in the cytosol. Guanine Phosphoribosyltransferase (EC 2.4.2.22, 2.4.2.7, 2.4.2.8), encoded by OI7_RS18135. Rhea 25427; KEGG R01229; MetaNetX MNXR100409.
- Hypoxanthine + 5-Phospho-alpha-D-ribose 1-diphosphate → IMP + Diphosphate in the cytosol. Hypoxanthine Phosphoribosyltransferase (Hypoxanthine) (EC 2.4.2.8), encoded by OI7_RS18135. Rhea 17976; KEGG R01132; MetaNetX MNXR100752.
- 5-Phospho-alpha-D-ribose 1-diphosphate + uracil → Diphosphate + UMP in the cytosol. uracil phosphoribosyltransferase (EC 2.4.2.9), encoded by (OI7_RS15775 or OI7_RS07800) and OI7_RS07800. KEGG R00966; MetaNetX MNXR105142.

Subsystem: Nucleotide salvage pathway